One subsystem of KBase model GCF_000341395.1, a genome-scale metabolic model of Desulfocapsa sulfexigens DSM 10523: 62 reactions and 16 genes.
The model file names no subsystems; reactions are grouped by the subsystem or pathway that their identifiers have in BiGG, VMH, KEGG or MetaCyc, so a group may be only a fragment of its pathway.

- ATP + 1,2-Diacyl-sn-glycerol ditetradec-7-enoyl <-> ADP + 1,2-ditetradec-7-enoyl-sn-glycerol 3-phosphate in the cytosol. diacylglycerol kinase (n-C14:1) (EC 2.7.1.107), encoded by UWK_RS08530.
- CTP + 1,2-ditetradec-7-enoyl-sn-glycerol 3-phosphate <-> PPi + H+ + CDP-1,2-ditetradec-7-enoylglycerol in the cytosol. CDP-diacylglycerol synthetase (n-C14:1) (EC 2.7.7.41), encoded by UWK_RS18220 and UWK_RS18540.
- Glycerol-3-phosphate + CDP-1,2-ditetradec-7-enoylglycerol <-> CMP + Phosphatidylglycerophosphate ditetradec-7-enoyl in the cytosol. Phosphatidylglycerol synthase (n-C14:1) (EC 2.7.8.5), encoded by UWK_RS04410 and UWK_RS03405.
- H2O + Phosphatidylglycerophosphate ditetradec-7-enoyl -> Phosphate + H+ + Phosphatidylglycerol ditetradec-7-enoyl in the cytosol. phosphatidylglycerol phosphate phosphatase (n-C14:1) (EC 3.1.3.27), encoded by UWK_RS04170.
- L-Serine + CDP-1,2-ditetradec-7-enoylglycerol -> CMP + 2 H+ + phosphatidylserine ditetradec-7-enoyl in the cytosol. Phosphatidylserine syntase (n-C14:1) (EC 2.7.8.8), encoded by UWK_RS12840 and UWK_RS13690.
- 2 H+ + phosphatidylserine ditetradec-7-enoyl <-> CO2 + phosphatidylethanolamine ditetradec-7-enoyl in the cytosol. Phosphatidylserine decarboxylase (n-C14:1) (EC 4.1.1.65), encoded by UWK_RS12845.
- H2O + Glycerophosphoglycerol -> H+ + Glycerol-3-phosphate + Glycerol in the cytosol. Glycerophosphodiester phosphodiesterase (Glycerophosphoglycerol) (EC 3.1.4.46), encoded by UWK_RS07340.
- NADP + Glycerol-3-phosphate <-> NADPH + H+ + Glycerone-phosphate in the cytosol. sn-Glycerol-3-phosphate:NADP+ 2-oxidoreductase (EC 1.1.1.94), encoded by UWK_RS05450.
- NAD + Glycerol-3-phosphate <-> NADH + H+ + Glycerone-phosphate in the cytosol. sn-Glycerol-3-phosphate:NAD+ 2-oxidoreductase (EC 1.1.1.8, 1.1.1.94), encoded by UWK_RS05450.
- H+ + Glycerol-3-phosphate + Octadecanoyl-ACP -> ACP + 1-octadecanoyl-sn-glycerol 3-phosphate in the cytosol. glycerol-3-phosphate acyltransferase (C18:0) (EC 2.3.1.15), encoded by UWK_RS04150 and UWK_RS12705.
- 2 H+ + Octadecanoyl-ACP + 1-octadecanoyl-sn-glycerol 3-phosphate -> ACP + 1,2-dioctadecanoyl-sn-glycerol 3-phosphate in the cytosol. 1-octadecanoyl-sn-glycerol 3-phosphate O-acyltransferase (n-C18:0) (EC 2.3.1.51), encoded by UWK_RS00615 and UWK_RS03725.
- CTP + 1,2-dioctadecanoyl-sn-glycerol 3-phosphate <-> PPi + H+ + CDP-1,2-dioctadecanoylglycerol in the cytosol. CDP-diacylglycerol synthetase (n-C18:0) (EC 2.7.7.41), encoded by UWK_RS18220 and UWK_RS18540.
- L-Serine + CDP-1,2-dioctadecanoylglycerol -> CMP + 2 H+ + phosphatidylserine dioctadecanoyl in the cytosol. Phosphatidylserine syntase (n-C18:0) (EC 2.7.8.8), encoded by UWK_RS12840 and UWK_RS13690.
- 2 H+ + phosphatidylserine dioctadecanoyl <-> CO2 + phosphatidylethanolamine dioctadecanoyl in the cytosol. Phosphatidylserine decarboxylase (n-C18:0) (EC 4.1.1.65), encoded by UWK_RS12845.
- Glycerol-3-phosphate + CDP-1,2-dioctadecanoylglycerol <-> CMP + Phosphatidylglycerophosphate dioctadecanoyl in the cytosol. Phosphatidylglycerol synthase (n-C18:0) (EC 2.7.8.5), encoded by UWK_RS03405 and UWK_RS04410.
- H2O + Phosphatidylglycerophosphate dioctadecanoyl -> Phosphate + H+ + Phosphatidylglycerol dioctadecanoyl in the cytosol. phosphatidylglycerol phosphate phosphatase (n-C18:0) (EC 3.1.3.27), encoded by UWK_RS04170.
- ATP + 1,2-Diacyl-sn-glycerol dioctadecanoyl <-> ADP + 1,2-dioctadecanoyl-sn-glycerol 3-phosphate in the cytosol. diacylglycerol kinase (n-C18:0) (EC 2.7.1.107), encoded by UWK_RS08530.
- Glycerol-3-phosphate + CDP-1,2-dihexadecanoylglycerol <-> CMP + Phosphatidylglycerophosphate dihexadecanoyl in the cytosol. Phosphatidylglycerol synthase (n-C16:0) (EC 2.7.8.5), encoded by UWK_RS04410 and UWK_RS03405.
- H2O + Phosphatidylglycerophosphate dihexadecanoyl -> Phosphate + H+ + Phosphatidylglycerol dihexadecanoyl in the cytosol. phosphatidylglycerol phosphate phosphatase (n-C16:0) (EC 3.1.3.27), encoded by UWK_RS04170.
- Glycerol-3-phosphate + CDP-1,2-dioctadec-11-enoylglycerol <-> CMP + Phosphatidylglycerophosphate dioctadec-11-enoyl in the cytosol. Phosphatidylglycerol synthase (n-C18:1) (EC 2.7.8.5), encoded by UWK_RS04410 and UWK_RS03405.
- H2O + Phosphatidylglycerophosphate dioctadec-11-enoyl -> Phosphate + H+ + Phosphatidylglycerol dioctadec-11-enoyl in the cytosol. phosphatidylglycerol phosphate phosphatase (n-C18:1) (EC 3.1.3.27), encoded by UWK_RS04170.
- Glycerol-3-phosphate + Dodecanoyl-ACP -> ACP + 1-dodecanoyl-sn-glycerol 3-phosphate in the cytosol. glycerol-3-phosphate acyltransferase (C12:0) (EC 2.3.1.15), encoded by UWK_RS04150 and UWK_RS12705.
- H+ + Dodecanoyl-ACP + 1-dodecanoyl-sn-glycerol 3-phosphate -> ACP + 1,2-didodecanoyl-sn-glycerol 3-phosphate in the cytosol. 1-tetradecanoyl-sn-glycerol 3-phosphate O-acyltransferase (n-C12:0) (EC 2.3.1.51), encoded by UWK_RS00615 and UWK_RS03725.
- CTP + 1,2-didodecanoyl-sn-glycerol 3-phosphate <-> PPi + H+ + CDP-1,2-didodecanoylglycerol in the cytosol. CDP-diacylglycerol synthetase (n-C12:0) (EC 2.7.7.41), encoded by UWK_RS18220 and UWK_RS18540.
- L-Serine + CDP-1,2-didodecanoylglycerol -> CMP + 2 H+ + phosphatidylserine didodecanoyl in the cytosol. Phosphatidylserine syntase (n-C12:0) (EC 2.7.8.8), encoded by UWK_RS12840 and UWK_RS13690.
- 2 H+ + phosphatidylserine didodecanoyl <-> CO2 + phosphatidylethanolamine didodecanoyl in the cytosol. Phosphatidylserine decarboxylase (n-C12:0) (EC 4.1.1.65), encoded by UWK_RS12845.
- Glycerol-3-phosphate + CDP-1,2-didodecanoylglycerol <-> CMP + Phosphatidylglycerophosphate didodecanoyl in the cytosol. Phosphatidylglycerol synthase (n-C12:0) (EC 2.7.8.5), encoded by UWK_RS04410 and UWK_RS03405.
- H2O + Phosphatidylglycerophosphate didodecanoyl -> Phosphate + H+ + Phosphatidylglycerol didodecanoyl in the cytosol. phosphatidylglycerol phosphate phosphatase (n-C14:0) (EC 3.1.3.27), encoded by UWK_RS04170.
- ATP + 1,2-Diacyl-sn-glycerol didodecanoyl <-> ADP + 1,2-didodecanoyl-sn-glycerol 3-phosphate in the cytosol. diacylglycerol kinase (n-C12:0) (EC 2.7.1.107), encoded by UWK_RS08530.
- Glycerol-3-phosphate + Myristoyl-ACP -> ACP + 1-tetradecanoyl-sn-glycerol 3-phosphate in the cytosol. glycerol-3-phosphate acyltransferase (C14:0) (EC 2.3.1.15), encoded by UWK_RS04150 and UWK_RS12705.
- H+ + Myristoyl-ACP + 1-tetradecanoyl-sn-glycerol 3-phosphate -> ACP + 1,2-ditetradecanoyl-sn-glycerol 3-phosphate in the cytosol. 1-tetradecanoyl-sn-glycerol 3-phosphate O-acyltransferase (n-C14:0) (EC 2.3.1.51), encoded by UWK_RS00615 and UWK_RS03725.
- CTP + 1,2-ditetradecanoyl-sn-glycerol 3-phosphate <-> PPi + H+ + CDP-1,2-ditetradecanoylglycerol in the cytosol. CDP-diacylglycerol synthetase (n-C14:0) (EC 2.7.7.41), encoded by UWK_RS18220 and UWK_RS18540.
- L-Serine + CDP-1,2-ditetradecanoylglycerol -> CMP + 2 H+ + phosphatidylserine ditetradecanoyl in the cytosol. Phosphatidylserine syntase (n-C14:0) (EC 2.7.8.8), encoded by UWK_RS12840 and UWK_RS13690.
- 2 H+ + phosphatidylserine ditetradecanoyl <-> CO2 + phosphatidylethanolamine ditetradecanoyl in the cytosol. Phosphatidylserine decarboxylase (n-C14:0) (EC 4.1.1.65), encoded by UWK_RS12845.
- Glycerol-3-phosphate + CDP-1,2-ditetradecanoylglycerol <-> CMP + Phosphatidylglycerophosphate ditetradecanoyl in the cytosol. Phosphatidylglycerol synthase (n-C14:0) (EC 2.7.8.5), encoded by UWK_RS04410 and UWK_RS03405.
- H2O + Phosphatidylglycerophosphate ditetradecanoyl -> Phosphate + H+ + Phosphatidylglycerol ditetradecanoyl in the cytosol. phosphatidylglycerol phosphate phosphatase (n-C14:0) (EC 3.1.3.27), encoded by UWK_RS04170.
- ATP + 1,2-Diacyl-sn-glycerol ditetradecanoyl <-> ADP + 1,2-ditetradecanoyl-sn-glycerol 3-phosphate in the cytosol. diacylglycerol kinase (n-C14:0) (EC 2.7.1.107), encoded by UWK_RS08530.
- 2 H+ + Glycerol-3-phosphate + Octadecenoyl-ACP -> ACP + 1-octadec-11-enoyl-sn-glycerol 3-phosphate in the cytosol. glycerol-3-phosphate acyltransferase (C18:1) (EC 2.3.1.15), encoded by UWK_RS04150 and UWK_RS12705.
- H+ + Octadecenoyl-ACP + 1-octadec-11-enoyl-sn-glycerol 3-phosphate -> ACP + 1,2-dioctadec-11-enoyl-sn-glycerol 3-phosphate in the cytosol. 1-octadec-7-enoyl-sn-glycerol 3-phosphate O-acyltransferase (n-C18:1) (EC 2.3.1.51), encoded by UWK_RS00615 and UWK_RS03725.
- ATP + 1,2-Diacyl-sn-glycerol dioctadec-11-enoyl <-> ADP + 1,2-dioctadec-11-enoyl-sn-glycerol 3-phosphate in the cytosol. diacylglycerol kinase (n-C18:1) (EC 2.7.1.107), encoded by UWK_RS08530.
- CTP + 1,2-dioctadec-11-enoyl-sn-glycerol 3-phosphate <-> PPi + H+ + CDP-1,2-dioctadec-11-enoylglycerol in the cytosol. CDP-diacylglycerol synthetase (n-C18:1) (EC 2.7.7.41), encoded by UWK_RS18220 and UWK_RS18540.
- L-Serine + CDP-1,2-dioctadec-11-enoylglycerol -> CMP + 2 H+ + phosphatidylserine dioctadec-11-enoyl in the cytosol. Phosphatidylserine syntase (n-C18:1) (EC 2.7.8.8), encoded by UWK_RS12840 and UWK_RS13690.
- 2 H+ + phosphatidylserine dioctadec-11-enoyl <-> CO2 + phosphatidylethanolamine dioctadec-11-enoyl in the cytosol. Phosphatidylserine decarboxylase (n-C18:1) (EC 4.1.1.65), encoded by UWK_RS12845.
- CTP + Glycerol-3-phosphate <-> PPi + CDPglycerol in the cytosol. CTP:sn-glycerol-3-phosphate cytidylyltransferase (EC 2.7.7.39), encoded by UWK_RS11210.
- 2 H+ + Glycerol-3-phosphate + Tetradecenoyl-ACP -> ACP + 1-tetradec-7-enoyl-sn-glycerol 3-phosphate in the cytosol. glycerol-3-phosphate acyltransferase (C14:1) (EC 2.3.1.15), encoded by UWK_RS04150 and UWK_RS12705.
- H+ + Tetradecenoyl-ACP + 1-tetradec-7-enoyl-sn-glycerol 3-phosphate -> ACP + 1,2-ditetradec-7-enoyl-sn-glycerol 3-phosphate in the cytosol. 1-tetradec-7-enoyl-sn-glycerol 3-phosphate O-acyltransferase (n-C14:1) (EC 2.3.1.51), encoded by UWK_RS00615 and UWK_RS03725.
- 2 H+ + Glycerol-3-phosphate + Hexadecenoyl-ACP -> ACP + 1-hexadec-9-enoyl-sn-glycerol 3-phosphate in the cytosol. glycerol-3-phosphate acyltransferase (C16:1) (EC 2.3.1.15), encoded by UWK_RS04150 and UWK_RS12705.
- H+ + Hexadecenoyl-ACP + 1-hexadec-9-enoyl-sn-glycerol 3-phosphate -> ACP + 1,2-dihexadec-9-enoyl-sn-glycerol 3-phosphate in the cytosol. 1-hexadec-7-enoyl-sn-glycerol 3-phosphate O-acyltransferase (n-C16:1) (EC 2.3.1.51), encoded by UWK_RS00615 and UWK_RS03725.
- CTP + 1,2-dihexadec-9-enoyl-sn-glycerol 3-phosphate <-> PPi + H+ + CDP-1,2-dihexadec-9-enoylglycerol in the cytosol. CDP-diacylglycerol synthetase (n-C16:1) (EC 2.7.7.41), encoded by UWK_RS18220 and UWK_RS18540.
- L-Serine + CDP-1,2-dihexadec-9-enoylglycerol -> CMP + 2 H+ + phosphatidylserine dihexadec-9-enoyl in the cytosol. Phosphatidylserine syntase (n-C16:1) (EC 2.7.8.8), encoded by UWK_RS12840 and UWK_RS13690.
- 2 H+ + phosphatidylserine dihexadec-9-enoyl <-> CO2 + phosphatidylethanolamine dihexadec-9enoyl in the cytosol. Phosphatidylserine decarboxylase (n-C16:1) (EC 4.1.1.65), encoded by UWK_RS12845.
- Glycerol-3-phosphate + CDP-1,2-dihexadec-9-enoylglycerol <-> CMP + Phosphatidylglycerophosphate dihexadec-9-enoyl in the cytosol. Phosphatidylglycerol synthase (n-C16:1) (EC 2.7.8.5), encoded by UWK_RS03405 and UWK_RS04410.
- H2O + Phosphatidylglycerophosphate dihexadec-9-enoyl -> Phosphate + H+ + Phosphatidylglycerol dihexadec-9-enoyl in the cytosol. phosphatidylglycerol phosphate phosphatase (n-C16:1) (EC 3.1.3.27), encoded by UWK_RS04170.
- ATP + 1,2-Diacyl-sn-glycerol dihexadec-9-enoyl <-> ADP + 1,2-dihexadec-9-enoyl-sn-glycerol 3-phosphate in the cytosol. diacylglycerol kinase (n-C16:1) (EC 2.7.1.107), encoded by UWK_RS08530.
- 2 H+ + Glycerol-3-phosphate + Palmitoyl-ACP -> ACP + 1-hexadecanoyl-sn-glycerol 3-phosphate in the cytosol. glycerol-3-phosphate acyltransferase (C16:0) (EC 2.3.1.15), encoded by UWK_RS04150 and UWK_RS12705.
- H+ + Palmitoyl-ACP + 1-hexadecanoyl-sn-glycerol 3-phosphate -> ACP + 1,2-dihexadecanoyl-sn-glycerol 3-phosphate in the cytosol. 1-hexadecanoyl-sn-glycerol 3-phosphate O-acyltransferase (n-C16:0) (EC 2.3.1.51), encoded by UWK_RS00615 and UWK_RS03725.
- ATP + 1,2-Diacyl-sn-glycerol dihexadecanoyl <-> ADP + 1,2-dihexadecanoyl-sn-glycerol 3-phosphate in the cytosol. diacylglycerol kinase (n-C16:0) (EC 2.7.1.107), encoded by UWK_RS08530.
- CTP + 1,2-dihexadecanoyl-sn-glycerol 3-phosphate <-> PPi + H+ + CDP-1,2-dihexadecanoylglycerol in the cytosol. CDP-diacylglycerol synthetase (n-C16:0) (EC 2.7.7.41), encoded by UWK_RS18220 and UWK_RS18540.
- L-Serine + CDP-1,2-dihexadecanoylglycerol -> CMP + 2 H+ + phosphatidylserine dihexadecanoyl in the cytosol. Phosphatidylserine syntase (n-C16:0) (EC 2.7.8.8), encoded by UWK_RS12840 and UWK_RS13690.
- 2 H+ + phosphatidylserine dihexadecanoyl <-> CO2 + phosphatidylethanolamine dihexadecanoyl in the cytosol. Phosphatidylserine decarboxylase (n-C16:0) (EC 4.1.1.65), encoded by UWK_RS12845.
- H2O + Glycerophosphocholine -> H+ + Glycerol-3-phosphate + Choline in the cytosol. sn-Glycero-3-phosphocholine glycerophosphohydrolase (EC 3.1.4.2, 3.1.4.46), encoded by UWK_RS07340.
- H2O + Glycerophosphoethanolamine -> H+ + Glycerol-3-phosphate + Aminoethanol in the cytosol. sn-Glycero-3-phosphoethanolamine glycerophosphohydrolase (EC 3.1.4.2, 3.1.4.46), encoded by UWK_RS07340.

Genes: UWK_RS00615, UWK_RS03725, UWK_RS08530, UWK_RS18220, UWK_RS18540, UWK_RS12840, UWK_RS13690, UWK_RS07340, UWK_RS12845, UWK_RS04170, UWK_RS05450, UWK_RS04150, UWK_RS12705, UWK_RS04410, UWK_RS03405, UWK_RS11210

Subsystem: Glycerophospholipid metabolism